# De Novo Triacylglycerol Biosynthesis TG(i-24:0/8:0/19:0) (PW151355)

Organism: Mus musculus
Category: Metabolic
Propagated by homology from PW043710

## Reactions among these elements
1. Dihydroxyacetone phosphate + NADH => Glycerol 3-phosphate + NAD; enzyme: Glycerol-3-phosphate dehydrogenase [NAD(+)], cytoplasmic (Gpd1)
2. Isotetracosanoyl-CoA + Glycerol 3-phosphate => Coenzyme A + LysoPA(i-24:0/0:0); enzyme: Glycerol-3-phosphate acyltransferase (Gpam)
3. LysoPA(i-24:0/0:0) + Octanoyl-CoA => Coenzyme A + PA(i-24:0/8:0); enzyme: 1-Acyl-sn-glycerol-3-phosphate acyltransferase
4. PA(i-24:0/8:0) + Water => DG(i-24:0/8:0/0:0) + Phosphate; enzyme: Phosphatidate phosphatase
5. DG(i-24:0/8:0/0:0) + Nonadecanoyl-CoA => TG(i-24:0/8:0/19:0) + Coenzyme A; enzyme: Diacylglycerol O-acyltransferase

## Proteins
Glycerol-3-phosphate dehydrogenase [NAD(+)], cytoplasmic (Gpd1, P13707)

## Metabolites
Coenzyme A; DG(i-24:0/8:0/0:0); Dihydroxyacetone phosphate; Glycerol 3-phosphate; Hydrogen Ion; Isotetracosanoyl-CoA; LysoPA(i-24:0/0:0); NAD; NADH; Nonadecanoyl-CoA; Octanoyl-CoA; PA(i-24:0/8:0); Phosphate; TG(i-24:0/8:0/19:0); Water

## Description
A triglyceride (TG, triacylglycerol, TAG, or triacylglyceride) is an ester derived from glycerol and three fatty acids. Triglycerides are the main constituents of body fat in humans and other animals, as well as vegetable fat. They are also present in the blood to enable the bidirectional transference of adipose fat and blood glucose from the liver, and are a major component of human skin oils. (Wikipedia) De novo biosynthesis of triglycerides is also known as the phosphatidic acid pathway, and it is mainly associated with the liver and adipose tissue. All membrane-localized enzymes are coloured dark green in the image. First, dihydroxyacetone phosphate (or glycerone phosphate) from glycolysis is used by the cytosolic enzyme glycerol-3-phosphate dehydrogenase [NAD(+)] to synthesize sn-glycerol 3-phosphate. Second, the mitochondrial outer membrane enzyme glycerol-3-phosphate acyltransferase esterifies an acyl-group to the sn-1 position of sn-glycerol 3-phosphate to form 1-acyl-sn-glycerol 3-phosphate (lysophosphatidic acid or LPA). The next three steps are localized to the endoplasmic reticulum membrane. The enzyme 1-acyl-sn-glycerol-3-phosphate acyltransferase converts LPA into phosphatidic acid (1,2-diacyl-sn-glycerol 3-phosphate) by esterifying an acyl-group to the sn-2 position of the glycerol backbone. Next, magnesium-dependent phosphatidate phosphatase catalyzes the conversion of phosphatidic acid into diacylglycerol. Last, the enzyme diacylglycerol O-acyltransferase synthesizes triacylglycerol from diacylglycerol and a fatty acyl-CoA.